Tyrosine metabolism - Rickettsia rickettsii Hauke
KEGG pathway rrh00350
Organism: Rickettsia rickettsii Hauke (Prokaryotes > Bacteria > Alphaproteobacteria > Rickettsia)
Derived from the reference map by orthology, which does not show that the pathway is active here.
Class: Metabolism > Amino acid metabolism

Reactions
L-Tyrosine <=> 3-(4-Hydroxyphenyl)pyruvate. L-Tyrosine + 2-Oxoglutarate <=> 3-(4-Hydroxyphenyl)pyruvate + L-Glutamate (R00734, EC 2.6.1.1). Catalysed by aspartate aminotransferase: RPM_00700.
Succinate semialdehyde => Succinate. Succinate semialdehyde + NAD+ + H2O <=> Succinate + NADH + H+ (R00713, EC 1.2.1.16). Catalysed by succinate-semialdehyde dehydrogenase / glutarate-semialdehyde dehydrogenase: RPM_03480.
Succinate semialdehyde => Succinate. Succinate semialdehyde + NADP+ + H2O <=> Succinate + NADPH + H+ (R00714, EC 1.2.1.16, 1.2.1.79). Catalysed by succinate-semialdehyde dehydrogenase / glutarate-semialdehyde dehydrogenase: RPM_03480.
